One subsystem of Model Exported from COBRA Toolbox (emilpaulitz/PCM), a genome-scale metabolic model of Arabidopsis thaliana: 3 reactions and 4 genes.

1. ATP:propanoate adenylyltransferase, EC 6.2.1.1
   Adenosine 5-triphosphate + 2 H+, proton + Propanoate ⇌ Diphosphate, Pyrophosphate + Propionyladenylate  (chloroplast)
   Genes: lcl_NC_052349.1_prot_XP_038899318.1_1840 or lcl_NC_052349.1_prot_XP_038899326.1_1841
   KEGG R01354; MetaNetX MNXR189111

2. Propionyladenylate:CoA propionyltransferase, EC 6.2.1.1
   Coenzyme A + 2 H+, proton + Propionyladenylate ⇌ Adenosine 5-monophosphate + Propanoyl-CoA  (chloroplast)
   Genes: lcl_NC_052349.1_prot_XP_038899318.1_1840 or lcl_NC_052349.1_prot_XP_038899326.1_1841
   KEGG R00926; MetaNetX MNXR189036

3. malonyl-CoA carboxy-lyase (acetyl-CoA-forming), EC 4.1.1.9
   H+, proton + [FA0705] CoA 3:1;O2 [Malonyl-Coenzyme A] → CO2, carbon dioxide + [FA0705] CoA 2:0 [Acetyl coenzyme A]  (chloroplast)
   Genes: Potri.004G005500 or Potri.011G010400
   Rhea 18781, 18782; KEGG R00233; MetaNetX MNXR188377
   Note: Evidence and GPR from Uniprot or BRENDA

Genes: lcl_NC_052349.1_prot_XP_038899318.1_1840, lcl_NC_052349.1_prot_XP_038899326.1_1841, Potri.004G005500, Potri.011G010400

Subsystem: Propanoate metabolism